Cardiolipin Biosynthesis CL(8:0/16:0/16:0/25:0) (SMP0684116)

Organism: Rattus norvegicus
Category: Metabolite Pathway / Metabolic
Propagated by homology from SMP0234382

Summary
Cardiolipin (CL) is an important component of the inner mitochondrial membrane where it constitutes about 20% of the total lipid composition. It is essential for the optimal function of numerous enzymes that are involved in mitochondrial energy metabolism (Wikipedia). Cardiolipin biosynthesis occurs mainly in the mitochondria, but there also exists an alternative synthesis route for CDP-diacylglycerol that takes place in the endoplasmic reticulum. This second route may supplement this pathway. All membrane-localized enzymes are coloured dark green in the image. First, dihydroxyacetone phosphate (or glycerone phosphate) from glycolysis is used by the cytosolic enzyme glycerol-3-phosphate dehydrogenase [NAD(+)] to synthesize sn-glycerol 3-phosphate. Second, the mitochondrial outer membrane enzyme glycerol-3-phosphate acyltransferase esterifies an acyl-group to the sn-1 position of sn-glycerol 3-phosphate to form 1-acyl-sn-glycerol 3-phosphate (lysophosphatidic acid or LPA). Third, the enzyme 1-acyl-sn-glycerol-3-phosphate acyltransferase converts LPA into phosphatidic acid (PA or 1,2-diacyl-sn-glycerol 3-phosphate) by esterifying an acyl-group to the sn-2 position of the glycerol backbone. PA is then transferred to the inner mitochondrial membrane to continue cardiolipin synthesis. Fourth, magnesium-dependent phosphatidate cytidylyltransferase catalyzes the conversion of PA into CDP-diacylglycerol. Fifth, CDP-diacylglycerol--glycerol-3-phosphate 3-phosphatidyltransferase synthesizes phosphatidylglycerophosphate (PGP). Sixth, phosphatidylglycerophosphatase and protein-tyrosine phosphatase dephosphorylates PGP to form phosphatidylglycerol (PG). Last, cardiolipin synthase catalyzes the synthesis of cardiolipin by transferring a phosphatidyl group from a second CDP-diacylglycerol to PG. It requires a divalent metal cation cofactor.

References
PMID 15057822, PMID 22673903, PMID 15489334, PMID 15632090